L-asparagine degradation III (mammalian) in an organism or community that the file does not name
Subsystem of gapseq_com (YunliEricHsieh/IMIC), a genome-scale metabolic model of an organism or community that the file does not name. It holds 14 reactions and 53 genes.
The model file names no subsystems; reactions are grouped by the subsystem or pathway that their identifiers have in BiGG, VMH, KEGG or MetaCyc, so a group may be only a fragment of its pathway.

reaction | equation | compartment | EC | gene rule | PMID
L-Aspartate:2-oxoglutarate aminotransferase | L-Aspartate-c0 + 2-Oxoglutarate-c0 => Oxaloacetate-c0 + L-Glutamate-c0 | c 8 | - | HLX50_06800 | -
L-Aspartate:2-oxoglutarate aminotransferase | Oxaloacetate-c0 + L-Glutamate-c0 => L-Aspartate-c0 + 2-Oxoglutarate-c0 | c 8 | - | HLX50_21315 | -
L-Phenylalanine:2-oxoglutarate aminotransferase | 2-Oxoglutarate-c0 + L-Phenylalanine-c0 => Phenylpyruvate-c0 + L-Glutamate-c0 | c 8 | - | HLX50_21145 | -
L-Phenylalanine:2-oxoglutarate aminotransferase | Phenylpyruvate-c0 + L-Glutamate-c0 => 2-Oxoglutarate-c0 + L-Phenylalanine-c0 | c 8 | - | HLX50_08465 or HLX50_19205 | -
L-tyrosine:2-oxoglutarate aminotransferase | 2-Oxoglutarate-c0 + L-Tyrosine-c0 => p-hydroxyphenylpyruvate-c0 + L-Glutamate-c0 | c 8 | - | HLX50_06715 | -
L-tyrosine:2-oxoglutarate aminotransferase | p-hydroxyphenylpyruvate-c0 + L-Glutamate-c0 => 2-Oxoglutarate-c0 + L-Tyrosine-c0 | c 8 | - | HLX50_10425 | -
L-Cysteine:2-oxoglutarate aminotransferase | 2-Oxoglutarate-c0 + L-Cysteine-c0 => Mercaptopyruvate-c0 + L-Glutamate-c0 | c 8 | - | HLX50_06070 | -
L-Cysteine:2-oxoglutarate aminotransferase | Mercaptopyruvate-c0 + L-Glutamate-c0 => 2-Oxoglutarate-c0 + L-Cysteine-c0 | c 8 | - | HLX50_12035 | -
L-cysteate:2-oxoglutarate aminotransferase | 2-Oxoglutarate-c0 + L-Cysteate-c0 => 3-Sulfopyruvate-c0 + L-Glutamate-c0 | c 8 | - | (HLX50_01275 and (HLX50_02025 or HLX50_02140 or HLX50_04245 or HLX50_05355 or HLX50_06070 or HLX50_08055 or HLX50_08315 or HLX50_08810 or HLX50_09540 or HLX50_09770 or HLX50_09775 or HLX50_09810 or HLX50_10420 or HLX50_10870 or HLX50_11865 or HLX50_12035 or HLX50_12590 or HLX50_12600 or HLX50_12605 or HLX50_12615 or HLX50_12620 or HLX50_12630 or HLX50_12875 or HLX50_12880 or HLX50_16200 or HLX50_18945 or HLX50_19225 or HLX50_20600 or HLX50_20680 or HLX50_20705 or HLX50_22920 or HLX50_24185 or HLX50_24845) and (HLX50_04175 or HLX50_10145 or HLX50_21100) and HLX50_04790 and HLX50_12595 and HLX50_20985) or HLX50_10275 | -
L-cysteate:2-oxoglutarate aminotransferase | 3-Sulfopyruvate-c0 + L-Glutamate-c0 => 2-Oxoglutarate-c0 + L-Cysteate-c0 | c 8 | - | - | -
3-sulfino-L-alanine:2-oxoglutarate aminotransferase | 3-Sulfinoalanine-c0 + 2-Oxoglutarate-c0 => 3-Sulfinopyruvate-c0 + L-Glutamate-c0 | c 8 | - | HLX50_22295 | -
3-sulfino-L-alanine:2-oxoglutarate aminotransferase | 3-Sulfinopyruvate-c0 + L-Glutamate-c0 => 3-Sulfinoalanine-c0 + 2-Oxoglutarate-c0 | c 8 | - | (HLX50_12185 or HLX50_20740) and HLX50_12190 | -
L-erythro-4-hydroxyglutamate:2-oxoglutarate aminotransferase | 2-Oxoglutarate-c0 + 4-Hydroxy-L-glutamate-c0 => D-4-Hydroxy-2-oxoglutarate-c0 + L-Glutamate-c0 | c 8 | - | HLX50_21920 | -
L-erythro-4-hydroxyglutamate:2-oxoglutarate aminotransferase | D-4-Hydroxy-2-oxoglutarate-c0 + L-Glutamate-c0 => 2-Oxoglutarate-c0 + 4-Hydroxy-L-glutamate-c0 | c 8 | - | - | -